One subsystem of AGORA 1.03 Providencia alcalifaciens DSM 30120, a genome-scale metabolic model of Providencia alcalifaciens DSM 30120: 78 reactions and 44 genes.

- 2,3-cyclic UMP(1-) + H2O => 3-UMP(2-) + H+ in the cytosol. 2,3-Cyclic UMP 3-nucleotidohydrolase, encoded by 520999.6.peg.176.
- 2,3-Cyclic CMP + H2O => 3-cmp + H+ in the cytosol. 2,3-Cyclic CMP 3-nucleotidohydrolase, encoded by 520999.6.peg.176.
- 2,3-Cyclic AMP + H2O => 3-AMP(2-) + H+ in the cytosol. 2,3-Cyclic AMP 3-nucleotidohydrolase, encoded by 520999.6.peg.176.
- 2,3-Cyclic GMP + H2O => 3-GMP + H+ in the cytosol. 2,3-Cyclic GMP 3-nucleotidohydrolase, encoded by 520999.6.peg.176.
- AMP + ATP <=> 2 ADP in the cytosol. Adenylate Kinase (EC 2.7.4.3), encoded by 520999.6.peg.2135.
- AMP + GTP <=> ADP + GDP in the cytosol. Adentylate Kinase (GTP) (EC 2.7.4.10, 2.7.4.4), encoded by 520999.6.peg.2135.
- ATP => 3,5-cyclic AMP(1-) + Diphosphate in the cytosol. Adenylate Cyclase (EC 4.6.1.1), encoded by 520999.6.peg.1120 or 520999.6.peg.2038 or 520999.6.peg.3601.
- ADPribose + H2O => AMP + 2 H+ + alpha-D-Ribose 5-phosphate in the cytosol. ADPribose Diphosphatase (EC 3.6.1.13), encoded by 520999.6.peg.2047.
- Adenylylselenate + ATP => 3-Phosphoadenylylselenate + ADP + H+ in the cytosol. Adenylyl-Selenate Kinase (EC 2.7.1.25), encoded by 520999.6.peg.2231.
- L-aspartate(1-) + GTP + IMP => N6-(1,2-Dicarboxyethyl)-AMP + GDP + 2 H+ + phosphate in the cytosol. Adenylosuccinate Synthase (EC 6.3.4.4), encoded by 520999.6.peg.914.
- AMP + H2O => Adenine + alpha-D-Ribose 5-phosphate in the cytosol. AMP nucleosidase (EC 3.2.2.4), encoded by 520999.6.peg.2681.
- Adenine + H2O + H+ => Hypoxanthine + Ammonium in the cytosol. adenine deaminase (EC 3.5.4.2), encoded by 520999.6.peg.2207.
- Adenosine + phosphate <=> Adenine + alpha-D-Ribose 1-phosphate in the cytosol. Purine-Nucleoside Phosphorylase (Adenosine) (EC 2.4.2.1), encoded by 520999.6.peg.115 or 520999.6.peg.3372.
- phosphate + xanthosine <=> alpha-D-Ribose 1-phosphate + Xanthine in the cytosol. Purine-Nucleoside Phosphorylase (Xanthosine) (EC 2.4.2.-, 2.4.2.1), encoded by 520999.6.peg.115 or 520999.6.peg.3372.
- P(1),P(4)-bis(5-adenosyl) tetraphosphate(4-) + H2O => 2 ADP + 2 H+ in the cytosol. Ap4A hydrolase (EC 3.6.1.41), encoded by 520999.6.peg.2056.
- H2O + adenosine 3,5-bismonophosphate(4-) => AMP + phosphate in the cytosol. 3, 5-Bisphosphate Nucleotidase (EC 3.1.3.7, 3.1.3.97), encoded by 520999.6.peg.926.
- ATP + Cytidine => ADP + CMP + H+ in the cytosol. ATPcytidine 5-Phosphotransferase (EC 2.7.1.213, 2.7.1.48), encoded by 520999.6.peg.2935.
- Cytidine + GTP => CMP + GDP + H+ in the cytosol. cytidine kinase (GTP) (EC 2.7.1.213, 2.7.1.48), encoded by 520999.6.peg.2935.
- ATP + CMP <=> ADP + CDP in the cytosol. Cytidylate Kinase (CMP) (EC 2.7.4.14, 2.7.4.25), encoded by 520999.6.peg.754.
- AMP + CTP <=> ADP + CDP in the cytosol. adenylate kinase (CTP), encoded by 520999.6.peg.2135.
- ATP + CDP <=> ADP + CTP in the cytosol. Nucleoside-Diphosphate Kinase (ATP:CDP) (EC 2.7.4.6), encoded by 520999.6.peg.1516.
- CTP + H2O + H+ => Ammonium + UTP in the cytosol. dCTP deaminase (EC 3.5.4.13), encoded by 520999.6.peg.2934.
- ATP + Ammonium + UTP => ADP + CTP + 2 H+ + phosphate in the cytosol. CTP Synthase (NH3) (EC 6.3.4.2), encoded by 520999.6.peg.2154.
- CTP + Reduced thioredoxin => dCTP + H2O + Oxidized thioredoxin in the cytosol. ribonucleoside-triphosphate reductase (CTP) (EC 1.17.4.2), encoded by 520999.6.peg.879.
- AMP + dCTP <=> ADP + dCDP in the cytosol. adenylate kinase (dCTP), encoded by 520999.6.peg.2135.
- ATP + dCMP <=> ADP + dCDP in the cytosol. Cytidylate Kinase (dCMP) (EC 2.7.4.13, 2.7.4.14, 2.7.4.25), encoded by 520999.6.peg.754.
- ATP + dCDP <=> ADP + dCTP in the cytosol. Nucleoside-Diphosphate Kinase (ATP:dCDP) (EC 2.7.4.6), encoded by 520999.6.peg.1516.
- dCTP + H2O + H+ => dUTP + Ammonium in the cytosol. dCTP deaminase (EC 3.5.4.13), encoded by 520999.6.peg.2934.
- AMP + dUTP <=> ADP + dUDP in the cytosol. adenylate kinase (dUTP), encoded by 520999.6.peg.2135.
- ATP + dUDP <=> ADP + dUTP in the cytosol. Nucleoside-Diphosphate Kinase (ATP:dUDP) (EC 2.7.4.6), encoded by 520999.6.peg.1516.
- ATP + dUMP <=> ADP + dUDP in the cytosol. ATP:dUMP Phosphotransferase, encoded by 520999.6.peg.1308.
- Cytidine + UTP => CMP + H+ + UDP in the cytosol. UTPcytidine 5-phosphotransferase, encoded by 520999.6.peg.2935.
- ATP + UDP <=> ADP + UTP in the cytosol. Nucleoside-Diphosphate Kinase (ATP:UDP) (EC 2.7.4.6), encoded by 520999.6.peg.1516.
- Reduced thioredoxin + UTP => dUTP + H2O + Oxidized thioredoxin in the cytosol. ribonucleoside-triphosphate reductase (UTP) (EC 1.17.4.2), encoded by 520999.6.peg.879.
- AMP + UTP <=> ADP + UDP in the cytosol. Uridine triphosphate:AMP phosphotransferase, encoded by 520999.6.peg.2135.
- CDP + Reduced thioredoxin => dCDP + H2O + Oxidized thioredoxin in the cytosol. Ribonucleoside-Diphosphate Reductase (CDP) (EC 1.17.4.1), encoded by (520999.6.peg.3103 and 520999.6.peg.3104) or (520999.6.peg.3690 and 520999.6.peg.3691 and 520999.6.peg.3692).
- ATP + dGMP <=> ADP + dGDP in the cytosol. Deoxyguanylate Kinase (dGMP:ATP) (EC 2.7.4.12, 2.7.4.13, 2.7.4.8), encoded by 520999.6.peg.2425.
- AMP + dGTP <=> ADP + dGDP in the cytosol. adenylate kinase (dGTP), encoded by 520999.6.peg.2135.
- ATP + dGDP <=> ADP + dGTP in the cytosol. Nucleoside-Diphosphate Kinase (ATP:dGDP) (EC 2.7.4.6), encoded by 520999.6.peg.1516.
- dGTP + H2O => Deoxyguanosine + triphosphate(5-) in the cytosol. Nucleoside triphosphate tripolyhydrolase (EC 3.1.5.1), encoded by 520999.6.peg.2158 and 520999.6.peg.2159.
- AMP + triphosphate(5-) <=> ADP + Diphosphate in the cytosol. adenylate kinase (Inorganic triphosphate) (EC 2.7.4.3), encoded by 520999.6.peg.2135.
- ATP + Deoxyuridine => ADP + dUMP + H+ in the cytosol. Deoxyuridine Kinase (ATP:Deoxyuridine) (EC 2.7.1.145, 2.7.1.21), encoded by 520999.6.peg.1623.
- dUMP + 5,10-Methylenetetrahydrofolate => 7,8-Dihydrofolate + dTMP in the cytosol. Thymidylate Synthase (EC 2.1.1.45), encoded by 520999.6.peg.2072.
- ATP + dTMP => ADP + dTDP in the cytosol. DTMP Kinase (EC 2.7.4.12, 2.7.4.13, 2.7.4.9), encoded by 520999.6.peg.3584.
- AMP + dTTP <=> ADP + dTDP in the cytosol. adenylate kinase (dTTP), encoded by 520999.6.peg.2135.
- ATP + dTDP <=> ADP + dTTP in the cytosol. Nucleoside-Diphosphate Kinase (ATP:dTDP) (EC 2.7.4.6), encoded by 520999.6.peg.1516.
- Deoxyuridine + phosphate <=> 2-Deoxy-D-ribose 1-phosphate + uracil in the cytosol. Deoxyuridine Phosphorylase (EC 2.4.2.1, 2.4.2.2, 2.4.2.3), encoded by 520999.6.peg.115 or 520999.6.peg.3372.
- Guanosine 3-diphosphate 5-triphosphate + H2O => H+ + phosphate + Guanosine 3,5-bis(diphosphate) in the cytosol. guanosine-5-triphosphate,3-diphosphate diphosphatase (EC 3.6.1.11, 3.6.1.40), encoded by 520999.6.peg.1142.
- H2O + Guanosine 3,5-bis(diphosphate) => GDP + Diphosphate in the cytosol. guanosine-3,5-bis(diphosphate) 3-diphosphatase (EC 3.1.7.2), encoded by 520999.6.peg.2427.
- H2O + IMP + NAD+ => H+ + NADH + Xanthosine 5-phosphate in the cytosol. IMP Dehydrogenase (EC 1.1.1.205), encoded by 520999.6.peg.1736.
- ATP + L-glutamine + H2O + Xanthosine 5-phosphate => AMP + L-glutamate(1-) + GMP + 2 H+ + Diphosphate in the cytosol. GMP Synthase (EC 6.3.5.2), encoded by 520999.6.peg.1735.
- ATP + GMP <=> ADP + GDP in the cytosol. Guanylate Kinase (GMP:ATP) (EC 2.7.4.8), encoded by 520999.6.peg.2425.
- dATP + GMP <=> dADP + GDP in the cytosol. guanylate kinase (GMPdATP) (EC 2.7.4.8), encoded by 520999.6.peg.2425.
- AMP + dATP <=> ADP + dADP in the cytosol. adenylate kinase (dATP), encoded by 520999.6.peg.2135.
- ATP + dADP <=> ADP + dATP in the cytosol. Nucleoside-Diphosphate Kinase (ATP:dADP) (EC 2.7.4.6), encoded by 520999.6.peg.1516.
- ATP + dAMP(2-) <=> ADP + dADP in the cytosol. ATP:AMP Phosphotransferase Ec:2.7.4.11, encoded by 520999.6.peg.2135.
- GMP + H2O => Guanosine + phosphate in the cytosol. 5-Nucleotidase (GMP) (EC 3.1.3.5), encoded by 520999.6.peg.2123 or 520999.6.peg.3593.
- Guanosine + H2O => Guanine + D-ribose in the cytosol. Guanosine ribohydrolase (EC 3.2.2.1, 3.2.2.8), encoded by 520999.6.peg.1224 or 520999.6.peg.361.
- ATP + Guanosine => ADP + GMP + H+ in the cytosol. guanosine kinase (EC 2.7.1.73), encoded by 520999.6.peg.2132.
- H2O + Xanthosine 5-phosphate => phosphate + xanthosine in the cytosol. 5-Nucleotidase (XMP) (EC 3.1.3.5), encoded by 520999.6.peg.2123 or 520999.6.peg.3593.
- H2O + xanthosine => D-ribose + Xanthine in the cytosol. Xanthosine hydrolase (EC 3.2.2.1), encoded by 520999.6.peg.1224 or 520999.6.peg.361.
- H2O + Inosine => Hypoxanthine + D-ribose in the cytosol. Inosine hydrolase (EC 3.2.2.1, 3.2.2.2, 3.2.2.8), encoded by 520999.6.peg.1224 or 520999.6.peg.361.
- ATP + GDP <=> ADP + GTP in the cytosol. Nucleoside-Diphosphate Kinase (ATP:GDP) (EC 2.7.4.6), encoded by 520999.6.peg.1516.
- dAMP(2-) + H2O => 2-deoxyadenosine + phosphate in the cytosol. 5-Nucleotidase (dAMP) (EC 3.1.3.5, 3.1.3.89), encoded by 520999.6.peg.2123 or 520999.6.peg.3593.
- 2-deoxyadenosine + H2O + H+ => Deoxyinosine + Ammonium in the cytosol. Deoxyadenosine Deaminase (EC 3.5.4.4), encoded by 520999.6.peg.2606.
- AMP + H2O => Adenosine + phosphate in the cytosol. 5-Nucleotidase (AMP) (EC 3.1.3.5), encoded by 520999.6.peg.2123 or 520999.6.peg.3593.
- dGMP + H2O => Deoxyguanosine + phosphate in the cytosol. 5-Nucleotidase (dGMP) (EC 3.1.3.5, 3.1.3.89), encoded by 520999.6.peg.2123 or 520999.6.peg.3593.
- ADP + Reduced thioredoxin => dADP + H2O + Oxidized thioredoxin in the cytosol. Ribonucleoside-Diphosphate Reductase (ADP) (EC 1.17.4.1), encoded by (520999.6.peg.3103 and 520999.6.peg.3104) or (520999.6.peg.3690 and 520999.6.peg.3691 and 520999.6.peg.3692).
- GDP + Reduced thioredoxin => dGDP + H2O + Oxidized thioredoxin in the cytosol. Ribonucleoside-Diphosphate Reductase (GDP) (EC 1.17.4.1), encoded by (520999.6.peg.3103 and 520999.6.peg.3104) or (520999.6.peg.3690 and 520999.6.peg.3691 and 520999.6.peg.3692).
- Reduced thioredoxin + UDP => dUDP + H2O + Oxidized thioredoxin in the cytosol. Ribonucleoside-Diphosphate Reductase (UDP) (EC 1.17.4.1), encoded by (520999.6.peg.3103 and 520999.6.peg.3104) or (520999.6.peg.3690 and 520999.6.peg.3691 and 520999.6.peg.3692).
- ATP + Reduced thioredoxin => dATP + H2O + Oxidized thioredoxin in the cytosol. ribonucleoside-triphosphate reductase (ATP) (EC 1.17.4.2), encoded by 520999.6.peg.879.
- GTP + Reduced thioredoxin => dGTP + H2O + Oxidized thioredoxin in the cytosol. ribonucleoside-triphosphate reductase (GTP) (EC 1.17.4.2), encoded by 520999.6.peg.879.
- ATP + H+ + sulfate => 5-adenylyl sulfate(2-) + Diphosphate in the cytosol. Sulfate Adenylyltransferase (EC 2.7.7.4), encoded by 520999.6.peg.2232 and 520999.6.peg.2233.
- 5-adenylyl sulfate(2-) + ATP => ADP + H+ + Phosphoadenosine phosphosulfate in the cytosol. Adenylyl-Sulfate Kinase (EC 2.7.1.25), encoded by 520999.6.peg.2231.
- ATP + Thymidine => ADP + dTMP + H+ in the cytosol. Thymidine Kinase (ATP:Thymidine) (EC 2.7.1.145, 2.7.1.21), encoded by 520999.6.peg.1623.
- ATP + UMP <=> ADP + UDP in the cytosol. UMP Kinase (EC 2.7.4.14, 2.7.4.22, 2.7.4.4), encoded by 520999.6.peg.1308.
- Cytidine + ITP(3-) => CMP + H+ + IDP(3-) in the cytosol. ITPcytidine 5-phosphotransferase, encoded by 520999.6.peg.754.
- ATP + IDP(3-) <=> ADP + ITP(3-) in the cytosol. Nucleoside-Diphosphate Kinase (ATP:IDP) (EC 2.7.4.6), encoded by 520999.6.peg.1516.

Genes: 520999.6.peg.176, 520999.6.peg.2207, 520999.6.peg.2135, 520999.6.peg.1120, 520999.6.peg.2038, 520999.6.peg.3601, 520999.6.peg.2047, 520999.6.peg.2231, 520999.6.peg.914, 520999.6.peg.2681, 520999.6.peg.2056, 520999.6.peg.926, 520999.6.peg.2154, 520999.6.peg.2935, 520999.6.peg.754, 520999.6.peg.2606, 520999.6.peg.2934, 520999.6.peg.2425, 520999.6.peg.3584, 520999.6.peg.1623, 520999.6.peg.115, 520999.6.peg.3372, 520999.6.peg.1735, 520999.6.peg.1224, 520999.6.peg.361, 520999.6.peg.2132, 520999.6.peg.1142, 520999.6.peg.1736, 520999.6.peg.1516, 520999.6.peg.2123, 520999.6.peg.3593, 520999.6.peg.2158, 520999.6.peg.2159, 520999.6.peg.2427, 520999.6.peg.3103, 520999.6.peg.3104, 520999.6.peg.3690, 520999.6.peg.3691, 520999.6.peg.3692, 520999.6.peg.879, 520999.6.peg.2232, 520999.6.peg.2233, 520999.6.peg.2072, 520999.6.peg.1308

Subsystem: Nucleotide interconversion